Path2Models BMID000000142150: Glutathione metabolism
Organism: Deinococcus peraridilitoris (strain DSM 19664 / LMG 22246 / CIP 109416 / KR-200)
8 reactions and 6 genes.
The model assigns no subsystems; reactions are grouped by the KEGG pathway of their KEGG reaction, so a group may be only a fragment of its pathway. Arrows are two-way because the pipeline did not curate directions.

reaction | equation | compartment | EC | gene rule | PMID
6-phospho-D-gluconate:NADP+ 2-oxidoreductase (decarboxylating) | CO(2) + D-ribulose 5-phosphate(2-) + NADPH <=> 6-phosphonatooxy-D-gluconate + NADP(+) | intracellular | 1.1.1.-, 1.1.1.44 | Deipe_0273 | -
D-glucose-6-phosphate:NADP+ 1-oxidoreductase | H(+) + 6-O-phosphono-D-glucono-1,5-lactone + NADPH <=> NADP(+) + beta-D-glucose 6-phosphate(2-) | intracellular | 1.1.1.49 | Deipe_0274 | -
Isocitrate:NADP+ oxidoreductase (decarboxylating) | CO(2) + 2-oxoglutarate + NADPH <=> NADP(+) + isocitrate(3-) | intracellular | 1.1.1.42 | Deipe_0097 | -
(5-Glutamyl)-peptide:amino-acid 5-glutamyltransferase | H2O + R-S-Glutathione <=> H(+) + R-S-Cysteinylglycine + L-glutamate | intracellular | 2.3.2.2 | Deipe_0992 or Deipe_1293 | -
R04951 | H2O + R-S-Cysteinylglycine <=> S-alkyl-L-cysteine + glycine | intracellular | 3.4.11.1, 3.4.11.2, 3.4.11.23, 3.4.13.- | Deipe_3245 | -
L-cysteinylglycine dipeptidase | H2O + L-cysteinylglycine <=> glycine + L-cysteine zwitterion | intracellular | 3.4.11.1, 3.4.11.2, 3.4.11.23, 3.4.13.-, 3.4.13.18, 3.4.13.3 | Deipe_3245 | -
glutathione gamma-glutamylaminopeptidase | H2O + glutathione <=> L-cysteinylglycine + L-glutamate | intracellular | 2.3.2.2, 3.4.11.4, 3.4.19.13 | Deipe_0992 or Deipe_1293 | -
glutathione:L-amino-acid 5-glutamyltransferase | H(+) + an L-amino acid + glutathione <=> 5-L-glutamyl amino acid + L-cysteinylglycine | intracellular | 2.3.2.2 | Deipe_0992 or Deipe_1293 | -